One subsystem of Gut microbiome atlas model msp_0271, a genome-scale metabolic model of [Eubacterium] sp. CAG:180 (metagenomic species pangenome msp_0271): 6 reactions.
The model file names no subsystems; reactions are grouped by the subsystem or pathway that their identifiers have in BiGG, VMH, KEGG or MetaCyc, so a group may be only a fragment of its pathway.

1. acetaldehyde:NAD+ oxidoreductase (CoA-acetylating), EC 1.2.1.10
   NAD + CoA + Acetaldehyde => NADH + Acetyl-CoA + H+  (cytosol)

2. L-Phenylalanine:2-oxoglutarate aminotransferase, EC 2.6.1.1, 2.6.1.1, 2.6.1.9, 2.6.1.5, 2.6.1.57, 2.6.1.58, 2.6.1.9
   2-Oxoglutarate + L-Phenylalanine <=> L-Glutamate + Phenylpyruvate  (cytosol)

3. D-Phenylalanine:2-oxoglutarate aminotransferase, EC 2.6.1.21
   2-Oxoglutarate + D-Phenylalanine <=> Phenylpyruvate + D-Glutamate  (cytosol)

4. Phenylpyruvate keto-enol-isomerase, EC 5.3.2.1
   enol-Phenylpyruvate => Phenylpyruvate  (cytosol)

5. Phenylpropanoate:NAD+ delta2-oxidoreductase, EC 1.3.1.31
   NADH + H+ + (E)-Cinnamate => NAD + Phenylpropanoate  (cytosol)

6. Phenylacetate:CoA ligase, EC 6.2.1.30
   ATP + CoA + PACT => PPi + AMP + Phenylacetyl-CoA  (cytosol)

Subsystem: Phenylalanine metabolism